Tryptophan metabolism in Escherichia coli P0299917 8
Subsystem of AGORA2 Escherichia coli P0299917 8, a genome-scale metabolic model of Escherichia coli P0299917 8, version 2.01. It holds 11 reactions and 12 genes.

1. Acetyl Coenzyme A C-Acetyltransferase (ACACT1r), EC 2.3.1.9
   2 Acetyl-CoA <-> Acetoacetyl-CoA + CoA  (cytosol)
   Genes: (ECP02999178_RS24405 or ECP02999178_RS16365) or (ECP02999178_RS18885 or ECP02999178_RS24405 or ECP02999178_RS16365)

2. anthranilate synthase (ANS), EC 4.1.3.27
   chorismate + L-glutamine -> anthranilate + L-glutamate + H+ + Pyruvate  (cytosol)
   Genes: 1116054.3.2033_1.peg

3. anthranilate phosphoribosyltransferase (ANPRT), EC 2.4.2.18
   anthranilate + 5-Phospho-alpha-D-ribose 1-diphosphate -> Diphosphate + N-(5-Phospho-D-ribosyl)anthranilate  (cytosol)
   Genes: 1116054.3.2032_5.peg

4. phosphoribosylanthranilate isomerase (PRAI), EC 5.3.1.24
   N-(5-Phospho-D-ribosyl)anthranilate <-> 1-(2-Carboxyphenylamino)-1-deoxy-D-ribulose 5-phosphate  (cytosol)
   Genes: 1116054.3.2031_9_6.peg

5. indole-3-glycerol-phosphate synthase (IGPS), EC 4.1.1.48
   1-(2-Carboxyphenylamino)-1-deoxy-D-ribulose 5-phosphate + H+ -> C-(3-Indolyl)-glycerol 3-phosphate + CO2 + H2O  (cytosol)
   Genes: 1116054.3.2031_9_6.peg

6. tryptophan synthase (indoleglycerol phosphate) (TRPS1), EC 4.2.1.20
   C-(3-Indolyl)-glycerol 3-phosphate + L-serine -> Glyceraldehyde 3-phosphate + H2O + L-tryptophan  (cytosol)
   Genes: 1116054.3.2029_10.peg or 1116054.3.2030_11.peg

7. (1S,2R)-1-C-(indol-3-yl)glycerol 3-phosphate (TRPS3r), EC 4.2.1.20
   C-(3-Indolyl)-glycerol 3-phosphate <-> Glyceraldehyde 3-phosphate + Indole  (cytosol)
   Genes: ECP02999178_RS10415 and ECP02999178_RS10420

8. tryptophan synthase (indole) (TRPS2), EC 4.2.1.122, 4.2.1.20
   Indole + L-serine -> H2O + L-tryptophan  (cytosol)
   Genes: ECP02999178_RS10420 and ECP02999178_RS10415

9. Tryptophan 2-monooxygenase (L_TRPCOO), EC 1.13.12.3
   O2 + L-tryptophan -> CO2 + H2O + Indole-3-acetamide  (cytosol)

10. Tryptophanase (L-tryptophan) irreversible (TRPAS2i)
   H2O + L-tryptophan -> Indole + Ammonium + Pyruvate  (cytosol)

11. anthranilate synthase 2 (ANS2), EC 4.1.3.27
   chorismate + Ammonium -> anthranilate + H2O + H+ + Pyruvate  (cytosol)
   Genes: ECP02999178_RS10435 and ECP02999178_RS10430